Cardiolipin Biosynthesis CL(16:0/17:0/17:0/21:0) (SMP0664303)

Organism: Rattus norvegicus
Category: Metabolite Pathway / Metabolic
Propagated by homology from SMP0223789

Summary
Cardiolipin (CL) is an important component of the inner mitochondrial membrane where it constitutes about 20% of the total lipid composition. It is essential for the optimal function of numerous enzymes that are involved in mitochondrial energy metabolism (Wikipedia). Cardiolipin biosynthesis occurs mainly in the mitochondria, but there also exists an alternative synthesis route for CDP-diacylglycerol that takes place in the endoplasmic reticulum. This second route may supplement this pathway. All membrane-localized enzymes are coloured dark green in the image. First, dihydroxyacetone phosphate (or glycerone phosphate) from glycolysis is used by the cytosolic enzyme glycerol-3-phosphate dehydrogenase [NAD(+)] to synthesize sn-glycerol 3-phosphate. Second, the mitochondrial outer membrane enzyme glycerol-3-phosphate acyltransferase esterifies an acyl-group to the sn-1 position of sn-glycerol 3-phosphate to form 1-acyl-sn-glycerol 3-phosphate (lysophosphatidic acid or LPA). Third, the enzyme 1-acyl-sn-glycerol-3-phosphate acyltransferase converts LPA into phosphatidic acid (PA or 1,2-diacyl-sn-glycerol 3-phosphate) by esterifying an acyl-group to the sn-2 position of the glycerol backbone. PA is then transferred to the inner mitochondrial membrane to continue cardiolipin synthesis. Fourth, magnesium-dependent phosphatidate cytidylyltransferase catalyzes the conversion of PA into CDP-diacylglycerol. Fifth, CDP-diacylglycerol--glycerol-3-phosphate 3-phosphatidyltransferase synthesizes phosphatidylglycerophosphate (PGP). Sixth, phosphatidylglycerophosphatase and protein-tyrosine phosphatase dephosphorylates PGP to form phosphatidylglycerol (PG). Last, cardiolipin synthase catalyzes the synthesis of cardiolipin by transferring a phosphatidyl group from a second CDP-diacylglycerol to PG. It requires a divalent metal cation cofactor.

References
PMID 15057822, PMID 22673903, PMID 15489334, PMID 15632090